One subsystem of Lactobacillus brevis strain D7 (Tjmoutinho/Lactobacillus), a genome-scale metabolic model of Levilactobacillus brevis: 3 reactions and 3 genes.
The model file names no subsystems; reactions are grouped by the subsystem or pathway that their identifiers have in BiGG, VMH, KEGG or MetaCyc, so a group may be only a fragment of its pathway.

- NAD + BDOH <=> NADH + H+ + ACTN in the cytosol. (R,R)-Butane-2,3-diol:NAD+ oxidoreductase (EC 1.1.1.4), encoded by 1580_._148_._peg_._228 or 1580_._148_._peg_._2737.
- ACTN <=> (S)-Acetoin in the cytosol. (R)-Acetoin racemase (EC 5.1.2.4), encoded by 1580_._148_._peg_._1170.
- NAD + ACTN <=> NADH + H+ + DTYL in the cytosol. Acetoin:NAD+ oxidoreductase (EC 1.1.1.-, 1.1.1.304, 1.1.1.5), encoded by 1580_._148_._peg_._228 or 1580_._148_._peg_._2737.

Genes: 1580_._148_._peg_._228, 1580_._148_._peg_._2737, 1580_._148_._peg_._1170

Subsystem: Butanoate metabolism